Gut microbiome atlas model msp_0318: Reactions with no subsystem (part 2 of 3)
Organism: Alistipes indistinctus (metagenomic species pangenome msp_0318)
544 reactions.

reaction | equation | compartment | EC | gene rule | PMID
isopentadecanoyl-CDPdiacylglycerol-serine O-phosphatidyltransferase | L-Serine + CDP-1,2-diisopentadecanoylglycerol -> CMP + H+ + Diisopentadecanoylphosphatidylserine | cytosol | 2.7.8.8 | - | -
isopentadecanoyl-CDPdiacylglycerol:sn-glycerol-3-phosphate 3-phosphatidyltransferase | Glycerol-3-phosphate + CDP-1,2-diisopentadecanoylglycerol -> CMP + Diisopentadecanoylphosphatidylglycerophosphate | cytosol | 2.7.8.5 | - | -
anteisopentadecanoyl-glycerol-3-phosphate O-acyltransferase | Glycerol-3-phosphate + fa4coa -> CoA + 1-anteisopentadecanoyl-sn-glycerol 3-phosphate | cytosol | 2.3.1.15 | - | -
anteisopentadecanoyl-1-acylglycerol-3-phosphate O-acyltransferase | fa4coa + 1-anteisopentadecanoyl-sn-glycerol 3-phosphate -> CoA + 1,2-dianteisopentadecanoyl-sn-glycerol 3-phosphate | cytosol | 2.3.1.51 | - | -
anteisopentadecanoyl-phosphatidate cytidylyltransferase | CTP + 1,2-dianteisopentadecanoyl-sn-glycerol 3-phosphate <-> PPi + CDP-1,2-dianteisopentadecanoylglycerol | cytosol | 2.7.7.41 | - | -
anteisopentadecanoyl-CDPdiacylglycerol-serine O-phosphatidyltransferase | L-Serine + CDP-1,2-dianteisopentadecanoylglycerol -> CMP + H+ + Dianteisopentadecanoylphosphatidylserine | cytosol | 2.7.8.8 | - | -
anteisopentadecanoyl-CDPdiacylglycerol:sn-glycerol-3-phosphate 3-phosphatidyltransferase | Glycerol-3-phosphate + CDP-1,2-dianteisopentadecanoylglycerol -> CMP + Dianteisopentadecanoylphosphatidylglycerophosphate | cytosol | 2.7.8.5 | - | -
isohexadecanoyl-glycerol-3-phosphate O-acyltransferase | Glycerol-3-phosphate + fa6coa -> CoA + 1-isohexadecanoyl-sn-glycerol 3-phosphate | cytosol | 2.3.1.15 | - | -
isohexadecanoyl-1-acylglycerol-3-phosphate O-acyltransferase | fa6coa + 1-isohexadecanoyl-sn-glycerol 3-phosphate -> CoA + 1,2-diisohexadecanoyl-sn-glycerol 3-phosphate | cytosol | 2.3.1.51 | - | -
isohexadecanoyl-phosphatidate cytidylyltransferase | CTP + 1,2-diisohexadecanoyl-sn-glycerol 3-phosphate <-> PPi + CDP-1,2-diisohexadecanoylglycerol | cytosol | 2.7.7.41 | - | -
isohexadecanoyl-CDPdiacylglycerol-serine O-phosphatidyltransferase | L-Serine + CDP-1,2-diisohexadecanoylglycerol -> CMP + H+ + Diisohexadecanoylphosphatidylserine | cytosol | 2.7.8.8 | - | -
isohexadecanoyl-CDPdiacylglycerol:sn-glycerol-3-phosphate 3-phosphatidyltransferase | Glycerol-3-phosphate + CDP-1,2-diisohexadecanoylglycerol -> CMP + Diisohexadecanoylphosphatidylglycerophosphate | cytosol | 2.7.8.5 | - | -
palmitoyl-1-acylglycerol-3-phosphate O-acyltransferase | Palmitoyl-CoA + 1-hexadecanoyl-sn-glycerol 3-phosphate -> CoA + 1,2-dihexadecanoyl-sn-glycerol 3-phosphate | cytosol | 2.3.1.51 | - | -
Phospholipase A2 (phosphatidate, n-C16:0) (periplasm) | H2O + 1,2-dihexadecanoyl-sn-glycerol 3-phosphate -> H+ + Palmitate + 1-hexadecanoyl-sn-glycerol 3-phosphate | cytosol | 3.1.1.4 | - | -
Phospholipase A2 (phosphatidate, n-C16:1) (periplasm) | H2O + 1,2-dihexadec-9-enoyl-sn-glycerol 3-phosphate -> H+ + hexadecenoate + 1-hexadec-9-enoyl-sn-glycerol 3-phosphate | cytosol | 3.1.1.4 | - | -
Lysophospholipase L1 (2-acylglycerophosphotidate, n-C16:1) (periplasm) | H2O + 1-hexadec-9-enoyl-sn-glycerol 3-phosphate -> H+ + Glycerol-3-phosphate + hexadecenoate | cytosol | 3.1.1.5 | - | -
myristoyl-1-acylglycerol-3-phosphate O-acyltransferase | Myristoyl-CoA + 1-tetradecanoyl-sn-glycerol 3-phosphate -> CoA + 1,2-ditetradecanoyl-sn-glycerol 3-phosphate | cytosol | 2.3.1.51 | - | -
Phospholipase A1 (phosphatidate, n-C14:0) (periplasm) | H2O + 1,2-ditetradecanoyl-sn-glycerol 3-phosphate -> H+ + Myristic acid + 2-tetradecanoyl-sn-glycerol 3-phosphate | cytosol | 3.1.1.32 | - | -
Lysophospholipase L2 (2-acylglycerophosphotidate, n-C14:0) | H2O + 2-tetradecanoyl-sn-glycerol 3-phosphate -> H+ + Glycerol-3-phosphate + Myristic acid | cytosol | 3.1.1.5 | - | -
Phospholipase A2 (phosphatidate, n-C14:0) (periplasm) | H2O + 1,2-ditetradecanoyl-sn-glycerol 3-phosphate -> H+ + Myristic acid + 1-tetradecanoyl-sn-glycerol 3-phosphate | cytosol | 3.1.1.4 | - | -
Lysophospholipase L1 (2-acylglycerophosphotidate, n-C14:1) (periplasm) | H2O + 1-tetradec-7-enoyl-sn-glycerol 3-phosphate -> H+ + Glycerol-3-phosphate + tetradecenoate | cytosol | 3.1.1.5 | - | -
CDP-diacylglycerol synthetase (n-C18:1) | CTP + 1,2-dioctadec-11-enoyl-sn-glycerol 3-phosphate <-> PPi + CDP-1,2-dioctadec-11-enoylglycerol | cytosol | 2.7.7.41 | - | -
Phosphatidylserine syntase (n-C18:1) | L-Serine + CDP-1,2-dioctadec-11-enoylglycerol -> CMP + H+ + phosphatidylserine dioctadec-11-enoyl | cytosol | 2.7.8.8 | - | -
Phosphatidylserine decarboxylase (n-C18:1) | 2 H+ + phosphatidylserine dioctadec-11-enoyl <-> CO2 + phosphatidylethanolamine dioctadec-11-enoyl | cytosol | 4.1.1.65 | - | -
cyclopropane fatty acid synthase (Phosphatidylethanolamine, n-C18:0) | 2 S-Adenosyl-L-methionine + phosphatidylethanolamine dioctadec-11-enoyl -> 2 S-Adenosyl-homocysteine + 3 H+ + cyclopropane phosphatidylethanolamine dioctadec-11,12-cyclo-anoyl | cytosol | 2.1.1.79 | - | -
Phospholipase A1 (phosphatidylethanolamine, n-C18:1) (periplasm) | H2O + phosphatidylethanolamine dioctadec-11-enoyl -> H+ + octadecenoate + 2-Acyl-sn-glycero-3-phosphoethanolamine octadec-11-enoyl | cytosol | 3.1.1.32 | - | -
Lysophospholipase L2 (2-acylglycerophosphoethanolamine, n-C18:1) | H2O + 2-Acyl-sn-glycero-3-phosphoethanolamine octadec-11-enoyl -> H+ + Glycerophosphoethanolamine + octadecenoate | cytosol | 3.1.1.5 | - | -
Phospholipase A2 (phosphatidylethanolamine, n-C18:1) (periplasm) | H2O + phosphatidylethanolamine dioctadec-11-enoyl -> H+ + L-2-Lysophosphatidylethanolamine + octadecenoate | cytosol | 3.1.1.4 | - | -
Phospholipase A1 (phosphatidate, n-C18:1) (periplasm) | H2O + 1,2-dioctadec-11-enoyl-sn-glycerol 3-phosphate -> H+ + octadecenoate + 2-octadec-11-enoyl-sn-glycerol 3-phosphate | cytosol | 3.1.1.32 | - | -
Lysophospholipase L2 (2-acylglycerophosphotidate, n-C18:1) | H2O + 2-octadec-11-enoyl-sn-glycerol 3-phosphate -> H+ + Glycerol-3-phosphate + octadecenoate | cytosol | 3.1.1.5 | - | -
Phospholipase A2 (phosphatidate, n-C18:1) (periplasm) | H2O + 1,2-dioctadec-11-enoyl-sn-glycerol 3-phosphate -> H+ + octadecenoate + 1-octadec-11-enoyl-sn-glycerol 3-phosphate | cytosol | 3.1.1.4 | - | -
Phospholipase A1 (phosphatidate, n-C14:1) (periplasm) | H2O + 1,2-ditetradec-7-enoyl-sn-glycerol 3-phosphate -> H+ + tetradecenoate + 2-tetradec-7-enoyl-sn-glycerol 3-phosphate | cytosol | 3.1.1.32 | - | -
Lysophospholipase L2 (2-acylglycerophosphotidate, n-C14:1) | H2O + 2-tetradec-7-enoyl-sn-glycerol 3-phosphate -> H+ + Glycerol-3-phosphate + tetradecenoate | cytosol | 3.1.1.5 | - | -
Phospholipase A2 (phosphatidate, n-C14:1) (periplasm) | H2O + 1,2-ditetradec-7-enoyl-sn-glycerol 3-phosphate -> H+ + tetradecenoate + 1-tetradec-7-enoyl-sn-glycerol 3-phosphate | cytosol | 3.1.1.4 | - | -
1-tetradecanoyl-sn-glycerol 3-phosphate O-acyltransferase (n-C12:0) | Dodecanoyl-ACP + 1-dodecanoyl-sn-glycerol 3-phosphate -> ACP + 1,2-didodecanoyl-sn-glycerol 3-phosphate | cytosol | 2.3.1.51 | - | -
Phospholipase A1 (phosphatidate, n-C12:0) (periplasm) | H2O + 1,2-didodecanoyl-sn-glycerol 3-phosphate -> H+ + ddca + 2-dodecanoyl-sn-glycerol 3-phosphate | cytosol | 3.1.1.32 | - | -
Lysophospholipase L2 (2-acylglycerophosphotidate, n-C12:0) | H2O + 2-dodecanoyl-sn-glycerol 3-phosphate -> H+ + Glycerol-3-phosphate + ddca | cytosol | 3.1.1.5 | - | -
Phospholipase A2 (phosphatidate, n-C12:0) (periplasm) | H2O + 1,2-didodecanoyl-sn-glycerol 3-phosphate -> H+ + ddca + 1-dodecanoyl-sn-glycerol 3-phosphate | cytosol | 3.1.1.4 | - | -
Lysophospholipase L1 (2-acylglycerophosphotidate, n-C12:0) (periplasm) | H2O + 1-dodecanoyl-sn-glycerol 3-phosphate -> H+ + Glycerol-3-phosphate + ddca | cytosol | 3.1.1.5 | - | -
Lysophospholipase L2 (2-acylglycerophosphoethanolamine, n-C18:0) | H2O + 2-Acyl-sn-glycero-3-phosphoethanolamine (n-C18:0) -> H+ + Glycerophosphoethanolamine + ocdca | cytosol | 3.1.1.5 | - | -
ribonucleoside-triphosphate reductase (CTP) (flavodoxin) | CTP + flavodoxin (reduced) <-> H2O + dCTP + flavodoxin (oxidized) | cytosol | - | - | -
flavodoxin reductase (NADPH) | NADPH + H+ + flavodoxin (oxidized) <-> NADP + flavodoxin (reduced) | cytosol | 1.18.1.2 | - | -
ribonucleoside-triphosphate reductase (ATP) (flavodoxin) | ATP + flavodoxin (reduced) <-> H2O + dATP + flavodoxin (oxidized) | cytosol | - | - | -
rxn90003 | H+ + dATP + 3-Phosphoglycerate <-> dADP + 1,3-Bisphospho-D-glycerate | cytosol | 2.7.2.3 | - | -
rxn90002 | H+ + 3-Phosphoglycerate + dGTP <-> 1,3-Bisphospho-D-glycerate + dGDP | cytosol | 2.7.2.3 | - | -
phosphopantothenate-cysteine ligase | CTP + L-Cysteine + 4-phosphopantothenate -> Phosphate + H+ + CDP + (R)-4'-Phosphopantothenoyl-L-cysteine | cytosol | 6.3.2.5 | - | -
(S)-2-Aceto-2-hydroxybutanoate pyruvate-lyase (carboxylating) | 2-Oxobutyrate + 2-Hydroxyethyl-ThPP -> TPP + 2-Aceto-2-hydroxybutanoate | cytosol | 2.2.1.6 | - | -
D-xylulose-5-phosphate:thiamin diphosphate | TPP + D-Xylulose5-phosphate <-> Glyceraldehyde3-phosphate + 2-(1,2-Dihydroxyethyl)-TPP | cytosol | 2.2.1.1, 2.2.1.3 | - | -
D-Sedoheptulose-7-phosphate:thiamin diphosphate | TPP + Sedoheptulose7-phosphate <-> ribose-5-phosphate + 2-(1,2-Dihydroxyethyl)-TPP | cytosol | 2.2.1.1 | - | -
proline oxidase | L-Proline + Ubiquinone-8 -> H+ + 1-Pyrroline-5-carboxylate + Ubiquinol-8 | cytosol | 1.5.1.2 | - | -
Taurodeoxycholate amidohydrolase | H2O + Taurodeoxycholate <-> Taurine + Deoxycholate | cytosol | 3.5.1.24 | - | -
D-Mannose-6-phosphate ketol-isomerase | D-mannose-6-phosphate <-> D-fructose-6-phosphate | cytosol | 5.3.1.8 | - | -
Pyrophosphate:D-fructose-6-phosphate 1-phosphotransferase | PPi + D-fructose-6-phosphate -> Phosphate + H+ + D-fructose-1,6-bisphosphate | cytosol | 2.7.1.90 | - | -
D-Glucose-6-phosphate ketol-isomerase | D-glucose-6-phosphate <-> D-fructose-6-phosphate | cytosol | 5.3.1.9 | - | -
trans-1,2-dihydrobenzene-1,2-diol:NADP+ oxidoreductase | NADP + trans-1,2-Dihydrobenzene-1,2-diol -> NADPH + H+ + Catechol | cytosol | 1.3.1.20 | - | -
6-Phospho-beta-D-glucosyl-(1,4)-D-gluxose glucohydrolase | H2O + cellobiose 6-phoshate -> D-Glucose + D-glucose-6-phosphate | cytosol | 3.2.1.86 | - | -
xylose isomerase | D-Glucose <-> D-Fructose | cytosol | 5.3.1.5 | - | -
ATP:D-fructose 6-phosphotransferase | ATP + D-Fructose -> ADP + D-fructose-6-phosphate | cytosol | 2.7.1.1, 2.7.1.4 | - | -
Amylomaltase (maltohexaose) | Maltose + Maltohexaose <-> D-Glucose + Maltoheptaose | cytosol | 2.4.1.25 | - | -
Glucokinase | ATP + D-Glucose -> ADP + beta-D-Glucose 6-phosphate | cytosol | 2.7.1.2 | - | -
beta-glucosidase (methyl-alpha-D-glucoside) | H2O + alpha-Methyl-D-glucoside <-> D-Glucose + Methanol | cytosol | 3.2.1.21 | - | -
beta-glucosidase | H2O + beta-Methylglucoside <-> D-Glucose + Methanol | cytosol | 3.2.1.21 | - | -
Hydorogen-peroxide:hydrogen-peroxide oxidoreductase | H2O2 + Methanol -> 2 H2O + Formaldehyde | cytosol | 1.11.1.6, 1.11.1.7 | - | -
Protein-L-glutamate-O4-methyl-ester acylhydrolase | H2O + Protein glutamate methyl ester <-> H+ + Methanol + Protein glutamate | cytosol | 3.1.1.61 | - | -
S-Adenosyl-L-methionine:protein-L-glutamate O-methyltransferase | S-Adenosyl-L-methionine + Protein glutamate -> S-Adenosyl-homocysteine + Protein glutamate methyl ester | cytosol | 2.1.1.80 | - | -
1L-myo-Inositol-1-phosphate lyase (isomerizing) | Inositol 1-phosphate <-> D-glucose-6-phosphate | cytosol | 5.5.1.4 | - | -
rxn11511 | H2O + Fructoselysine 6-phosphate <-> L-Lysine + D-glucose-6-phosphate | cytosol | 3.5.-.- | - | -
Lysyl-tRNA synthetase | ATP + L-Lysine + H+ + tRNA(Lys) -> PPi + AMP + L-Lysine-tRNA (Lys) | cytosol | 6.1.1.6 | - | -
Glycerophosphodiester glycerophosphohydrolase | H2O + Glycerophosphodiester -> Alcohol + Glycerol-3-phosphate | cytosol | 3.1.4.46 | - | -
thiol-containing-reductant:hydroperoxide oxidoreductase | H2O + Alcohol + R-S-S-R -> 2 RSH + ROOH | cytosol | 1.11.1.15 | - | -
thiol-containing-reductant:hydroperoxide oxidoreductase | 2 RSH + ROOH <-> H2O + ROH + R-S-S-R | cytosol | 1.11.1.15 | - | -
Glycerone phosphate phosphohydrolase (alkaline optimum) | H2O + Glycerone-phosphate -> Phosphate + H+ + Glycerone | cytosol | 3.1.3.1 | - | -
Dethiobiotin:sulfur sulfurtransferase | 2 S + Dethiobiotin -> BIOT + H2S | cytosol | 2.8.1.6 | - | -
Biotin:apo-[acetyl-CoA:carbondioxide ligase (ADP-forming)] ligase | ATP + H+ + BIOT + Apo-[acetyl-CoA carboxylase] -> PPi + AMP + Holo-[acetyl-CoA carboxylase] | cytosol | 6.3.4.15 | - | -
protein N6-(octanoyl)lysine:sulfur sulfurtransferase | 2 S-Adenosyl-L-methionine + 2 H2S + Protein N6-(octanoyl)lysine -> 2 L-Methionine + 2 5'-Deoxyadenosine + Protein N6-(lipoyl)lysine | cytosol | 2.8.1.8 | - | -
Formate acetyltransferase-glycine | S-Adenosyl-L-methionine + Dihydroflavodoxin + [Formate C-acetyltransferase]-glycine <-> L-Methionine + 5'-Deoxyadenosine + Flavodoxin semiquinone + [Formate C-acetyltransferase]-glycin-2-yl radical | cytosol | 1.97.1.4 | - | -
L-methionine:thioredoxin-disulfide S-oxidoreductase | H2O + L-Methionine + trdox <-> trdrd + L-Methionine (S)-S-oxide | cytosol | 1.8.4.11, 1.8.4.13 | - | -
APSPTi | APS + trdrd -> AMP + Sulfite + trdox | cytosol | 1.8.4.10 | - | -
peptide-L-methionine:thioredoxin-disulfide S-oxidoreductase | H2O + trdox + Peptide-L-methionine <-> trdrd + Peptide-L-methionine (S)-S-oxide | cytosol | 1.8.4.11 | - | -
cysteine synthase (Thiosulfate) | H2S2O3 + O-Acetyl-L-serine + trdrd -> Acetate + Sulfite + L-Cysteine + trdox | cytosol | 4.2.99.8, 2.5.1.47, 2.5.1.49 | - | -
peptide-methionine:thioredoxin-disulfide S-oxidoreductase | H2O + trdox + Peptide-L-methionine <-> trdrd + Peptide-L-methionine (R)-S-oxide | cytosol | 1.8.4.12 | - | -
2'-Deoxyribonucleoside diphosphate:oxidized-thioredoxin | trdrd + Ribonucleoside diphosphate -> H2O + 2'-Deoxyribonucleoside diphosphate + trdox | cytosol | 1.17.4.1 | - | -
L-methionine:thioredoxin-disulfide S-oxidoreductase [L-methionine | H2O + L-Methionine + trdox <-> trdrd + L-Methionine (R)-S-oxide | cytosol | 1.8.4.14 | - | -
2'-Deoxyribonucleoside triphosphate:oxydized-thioredoxin | Ribonucleoside triphosphate + trdrd -> H2O + 2'-Deoxyribonucleoside triphosphate + trdox | cytosol | 1.17.4.2 | - | -
sn-Glycero-3-phospho-1-inositol glycerophosphohydrolase | H2O + sn-glycero-3-Phospho-1-inositol -> Glycerol-3-phosphate + L-Inositol | cytosol | 3.1.4.44, 3.1.4.46 | - | -
S-(5-deoxy-D-ribos-5-yl)-L-homocysteine homocysteine-lyase | H2O + S-Ribosylhomocysteine -> D-Ribose + Homocysteine | cytosol | 4.4.1.21 | - | -
citrate hydro-lyase | Citrate <-> Isocitrate | cytosol | 4.2.1.3 | - | -
Lactose 6-phosphate galactohydrolase | H2O + Lactose-6-phosphate -> Phosphate + H+ + LACT | cytosol | 3.2.1.23 | - | -
Lactose galactohydrolase | H2O + LACT -> D-Glucose + Galactose | cytosol | 3.2.1.108, 3.2.1.23 | - | -
aldose-1-epimerase | beta D-Galactose <-> Galactose | cytosol | 5.1.3.3 | - | -
N-Acyl-O-acetylneuraminate O-acetylesterase | H2O + N-Acetyl-O-acetylneuraminate -> Acetate + H+ + Neu5Ac | cytosol | 3.1.1.53 | - | -
N-Sulfo-D-glucosamine sulfohydrolase | H2O + N-Sulfo-D-glucosamine -> Sulfate + GLUM | cytosol | 3.10.1.1 | - | -
Sulfate adenyltransferase | H2O + ATP + GTP + Sulfate -> Phosphate + PPi + GDP + APS | cytosol | 2.7.7.4 | - | -
Pyrimidine-5'-nucleotide phosphoribo(deoxyribo)hydrolase | H2O + Pyrimidine 5'-nucleotide -> 3 H+ + ribose-5-phosphate + Pyrimidine | cytosol | 3.2.2.10 | - | -
Purine nucleoside:orthophosphate ribosyltransferase | Phosphate + H+ + Nebularine <-> Purine + Ribose 1-phosphate | cytosol | 2.4.2.1 | - | -
Shikimate:NADP+ 5-oxidoreductase | NADPH + H+ + 5-Dehydroshikimate -> NADP + Shikimate | cytosol | 1.1.1.25 | - | -
Citramalyl-CoA hydro-lyase | Citramalyl-CoA <-> H2O + Itaconyl-CoA | cytosol | 4.2.1.56 | - | -
L-Arabinono-1,5-lactone lactonohydrolase | H2O + L-Arabinono-1,5-lactone -> H+ + L-Arabinonate | cytosol | 3.1.1.17 | - | -
Cyclopentanol:NAD+ oxidoreductase | NADH + H+ + Cyclopentanone -> NAD + Cyclopentanol | cytosol | 1.1.1.163 | - | -
5alpha-cholestan-3-one:NADP+ delta7-oxidoreductase | NADPH + H+ + Cholestenone -> NADP + 5alpha-Cholestan-3-one | cytosol | 1.3.1.22 | - | -
Hydorogen-peroxide:hydrogen-peroxide oxidoreductase | 3 O2 + 2 3-Hydroxyanthranilate -> 3 H2O2 + Cinnavalininate | cytosol | 1.11.1.6 | - | -
D-O-Phosphoserine phosphohydrolase | H2O + D-O-Phosphoserine -> Phosphate + H+ + D-Serine | cytosol | 3.1.3.3 | - | -
2-Propyn-1-al:NAD+ oxidoreductase | H2O + NAD + 2-Propyn-1-al -> NADH + 2 H+ + Propynoate | cytosol | 1.2.1.3 | - | -
dTDPglucose 4-epimerase | dTDPglucose <-> dTDP-galactose | cytosol | 5.1.3.2 | - | -
2-Acetolactate methylmutase | 2-Oxo-3-hydroxyisovalerate -> ALCTT | cytosol | 5.4.99.3, 1.1.1.86 | - | -
3'-Ribonucleotide phosphohydrolase | H2O + 3'-Ribonucleotide -> Phosphate + H+ + Ribonucleoside | cytosol | 3.1.3.6 | - | -
Nucleoside-2',3'-cyclic-phosphate 3'-nucleotidohydrolase | H2O + 2',3'-Cyclic nucleotide -> Nucleoside 3'-phosphate | cytosol | 3.1.4.16 | - | -
Galactosylglycerol galactohydrolase | H2O + Galactosylglycerol -> Glycerol + Galactose | cytosol | 3.2.1.23 | - | -
(S,S)-Butane-2,3-diol:NAD+ oxidoreductase | NAD + (S,S)-2,3-Butanediol <-> NADH + H+ + (S)-Acetoin | cytosol | 1.1.1.76 | - | -
Digalactosylceramide galactohydrolase | H2O + Digalactosylceramide -> Galactose + Cerebroside | cytosol | 3.2.1.22 | - | -
L-Glutaminyl-peptide gamma-gluramyltransferase (cyclizing) | H+ + L-Glutaminyl-peptide -> NH3 + 5-Oxoprolyl-peptide | cytosol | 2.3.2.5 | - | -
Trihexosylceramide N-acetylhexosaminohydrolase | H2O + Globoside -> N-Acetyl-D-chondrosamine + Trihexosylceramide | cytosol | 3.2.1.52 | - | -
3-Phospho-D-erythronate hydro-lyase | 3-Phospho-D-erythronate <-> H2O + Phosphoenol-4-deoxy-3-tetrulosonate | cytosol | 4.2.1.11 | - | -
(S)-4-Amino-5-oxopentanoate:NADP+ 5-oxidoreductase | NADP + Phosphate + L-Glutamate1-semialdehyde <-> NADPH + L-Glutamyl 1-phosphate | cytosol | 1.2.1.41 | - | -
ATP:L-methione S-adenosyltransferase | H2O + ATP + Selenomethionine <-> Phosphate + PPi + Se-Adenosylselenomethionine | cytosol | 2.5.1.6 | - | -
dTDP-6-deoxy-L-mannose:NADP+ 4-oxidoreductase | NADPH + H+ + GDP-4-oxo-L-rhamnose -> NADP + GDP-L-rhamnose | cytosol | 1.1.1.133 | - | -
4-Carboxy-4-hydroxy-2-oxoadipate hydro-lyase | 4-Carboxy-4-hydroxy-2-oxoadipate <-> H2O + 4-Carboxy-2-oxo-3-hexenedioate | cytosol | 4.2.1.80 | - | -
rxn03282 | NAD + 5beta-Cholestane-3alpha,7alpha,26-triol <-> NADH + H+ + 3alpha,7alpha-Dihydroxy-5beta-cholestan-26-al | cytosol | 1.1.1.1 | - | -
3alpha,7alpha-Dihydroxy-5beta-cholestan-26-al:NAD+ oxidoreductase | H2O + NAD + 3alpha,7alpha-Dihydroxy-5beta-cholestan-26-al -> NADH + 2 H+ + 3alpha,7alpha-Dihydroxy-5beta-cholestanate | cytosol | 1.2.1.3 | - | -
ATP:adenylylsulfate 3'-phosphotransferase | ATP + Adenylylselenate <-> ADP + H+ + 3'-Phosphoadenylylselenate | cytosol | 2.7.1.25 | - | -
Se-Adenosylselenohomocysteine hydrolase | H2O + Se-Adenosylselenohomocysteine <-> Adenosine + Selenohomocysteine | cytosol | 3.3.1.1 | - | -
Bilirubin beta-diglucuronide glucuronosohydrolase | 2 H2O + 4 H+ + Bilirubin-bisglucuronoside -> 2 Glucuronate + D-Urobilinogen | cytosol | 3.2.1.31 | - | -
Bilirubin beta-diglucuronide glucuronosohydrolase | 2 H2O + 6 H+ + Bilirubin-bisglucuronoside + Donor <-> 2 Glucuronate + D-Urobilinogen + Oxidized donor | cytosol | 1.-.-.-, 3.2.1.31 | - | -
Undecaprenyl-diphospho-N-acetylmuramoyl-(N-acetylglucosamine)- | ATP + NH3 + Undecaprenyl-diphospho-N-acetylmuramoyl--N-acetylglucosamine-L-ala-D-glu-meso-2-6-diaminopimeloyl-D-ala-D-ala -> ADP + Phosphate + H+ + Undecaprenyl-diphospho-N-acetylmuramoyl-(N-acetylglucosamine)-L-alanyl-D-glutaminyl-meso-2,6-diaminopimeloyl-D-alanyl-D-alanine | cytosol | 6.3.1.2 | - | -
Gal-beta1->3GalNAc-beta1->4Gal-beta1->4Glc-beta1->1'Cer | H2O + GA1 -> Galactose + GA2 | cytosol | 3.2.1.23 | - | -
beta-D-Galactosyl-1,4-beta-D-glucosylceramide | H2O + GA2 -> N-Acetyl-D-chondrosamine + LacCer | cytosol | 3.2.1.52 | - | -
rxn03548 | trans-3-Chloro-2-propene-1-ol -> 2 H+ + 3-Chloroallyl aldehyde | cytosol | 1.1.1.1 | - | -
ADPglucose:sn-glycerol-3-phosphate 2-beta-D-glucosyltransferase | H2O + 3-Chloroallyl aldehyde -> 3 H+ + cis-3-Chloroacrylic acid | cytosol | 1.2.1.3 | - | -
rxn03549 | cis-3-Chloro-2-propene-1-ol -> 2 H+ + 3-Chloroallyl aldehyde | cytosol | 1.1.1.1 | - | -
rxn03609 | H2O + 2-Oxohex-trans-4-enoate -> 4-Hydroxy-2-oxohexanoate | cytosol | 4.2.1.80 | - | -
trans-hexaprenyltranstransferase | Isopentenyldiphosphate + all-trans-Hexaprenyl diphosphate -> PPi + all-trans-Heptaprenyl diphosphate | cytosol | 2.5.1.30 | - | -
UDPMurAc(oyl-L-Ala-D-gamma-Glu-L-Lys-D-Ala-D-Ala):undecaprenyl- | Undecaprenylphosphate + UDP-N-acetylmuramoyl-L-alanyl-D-glutamyl-L-lysyl-D-alanyl-D-alanine <-> UMP + N-acetylmuramoyl-L-alanyl-D-glutamyl-L-lysyl-D-alanyl-D-alanine-diphosphoundecaprenol | cytosol | 2.7.8.13 | - | -
UDP-N-acetylglucosamine-N-acetylmuramyl-(pentapeptide)pyrophosphoryl-undecaprenol N-acetylglucosamine transferase | UDP-N-acetylglucosamine + N-acetylmuramoyl-L-alanyl-D-glutamyl-L-lysyl-D-alanyl-D-alanine-diphosphoundecaprenol <-> UDP + Undecaprenyl-diphospho-N-acetylmuramoyl-(N-acetylglucosamine)-L-alanyl-D-glutamyl-L-lysyl-D-alanyl-D-alanine | cytosol | 2.4.1.227 | - | -
Undecaprenyl-diphospho-N-acetylmuramoyl-(N-acetylglucosamine)- | ATP + NH3 + Undecaprenyl-diphospho-N-acetylmuramoyl-(N-acetylglucosamine)-L-alanyl-D-glutamyl-L-lysyl-D-alanyl-D-alanine -> ADP + Phosphate + H+ + Undecaprenyl-diphospho-N-acetylmuramoyl-(N-acetylglucosamine)-L-alanyl-D-glutaminyl-L-lysyl-D-alanyl-D-alanine | cytosol | 6.3.1.2 | - | -
S-adenosyl-L-methionine:(E)-prop-1-ene-1,2,3-tricarboxylate | S-Adenosyl-L-methionine + trans-Aconitate -> S-Adenosyl-homocysteine + (E)-3-(Methoxycarbonyl)pent-2-enedioate | cytosol | 2.1.1.144 | - | -
L-serine:NADP+ 3-oxidoreductase | NADPH + H+ + 2-Aminomalonate semialdehyde -> NADP + L-Serine | cytosol | 1.1.1.276 | - | -
Phosphatidylserine syntase (Ecoli) | L-Serine + CDP-diacylglycerol -> CMP + phosphatidylserine (Ecoli) | cytosol | 2.7.8.8 | - | -
Phosphatidylserine decarboxylase (Ecoli) | H+ + phosphatidylserine (Ecoli) -> CO2 + Phosphatidylethanolamine (Ecoli) | cytosol | 4.1.1.65 | - | -
CoA:NADP+ oxidoreductase | NADPH + H+ + CoA-disulfide -> NADP + 2 CoA | cytosol | 1.8.1.14 | - | -
di-trans,poly-cis-decaprenyl-diphosphate:isopentenyl-diphosphate | Isopentenyldiphosphate + all trans Decaprenyl diphosphate -> PPi + Bactoprenyl diphosphate | cytosol | 2.5.1.31 | - | -
murein polymerizing transglycosylase 2 (three linked units) | Undecaprenyl-diphospho-N-acetylmuramoyl--N-acetylglucosamine-L-ala-D-glu-meso-2-6-diaminopimeloyl-D-ala-D-ala + two linked disacharide pentapeptide murein units (uncrosslinked, middle of chain) <-> Bactoprenyl diphosphate + three linked disacharide pentapeptide murein units (uncrosslinked, middle of chain) | cytosol | - | - | -
murein crosslinking transpeptidase 1A:(A2pm->D-ala) (periplasm) | three linked disacharide pentapeptide murein units (uncrosslinked, middle of chain) <-> 2 D-Alanine + three disacharide linked murein units (pentapeptide crosslinked tetrapeptide (A2pm->D-ala) tetrapeptide corsslinked tetrapeptide (A2pm->D-ala)) (middle of chain) | cytosol | - | - | -
murein D,D-carboxypeptidase (murein5px4p) (periplasm) | H2O + two disacharide linked murein units, pentapeptide crosslinked tetrapeptide (A2pm->D-ala) (middle of chain) <-> D-Alanine + two disacharide linked murein units, tetrapeptide corsslinked tetrapeptide (A2pm->D-ala) (middle of chain) | cytosol | 3.4.16.4 | - | -
murein D,D-carboxypeptidase (murein5px4px4p) (periplasm) | H2O + three disacharide linked murein units (pentapeptide crosslinked tetrapeptide (A2pm->D-ala) tetrapeptide corsslinked tetrapeptide (A2pm->D-ala)) (middle of chain) <-> D-Alanine + three disacharide linked murein units (tetrapeptide crosslinked tetrapeptide (A2pm->D-ala) & tetrapeptide corsslinked tetrapeptide (A2pm->D-ala)) (middle of chain) | cytosol | 3.4.16.4 | - | -
murein D,D-carboxypeptidase (murein5p5p) (periplasm) | H2O + two linked disacharide pentapeptide murein units (uncrosslinked, middle of chain) <-> D-Alanine + two linked disacharide pentapeptide and tetrapeptide murein units (uncrosslinked, middle of chain) | cytosol | 3.4.16.4 | - | -
murein D,D-carboxypeptidase (murein5p4p) (periplasm) | H2O + two linked disacharide pentapeptide and tetrapeptide murein units (uncrosslinked, middle of chain) <-> D-Alanine + two linked disacharide tetrapeptide murein units (uncrosslinked, middle of chain) | cytosol | 3.4.16.4 | - | -
murein D,D-carboxypeptidase (murein5p3p) (periplasm) | H2O + two linked disacharide pentapeptide and tripeptide murein units (uncrosslinked, middle of chain) <-> D-Alanine + two linked disacharide tetrapeptide and tripeptide murein units (uncrosslinked, middle of chain) | cytosol | 3.4.16.4 | - | -
murein L,D-carboxypeptidase (murein4p4p) (periplasm) | H2O + two linked disacharide tetrapeptide murein units (uncrosslinked, middle of chain) <-> D-Alanine + two linked disacharide tetrapeptide and tripeptide murein units (uncrosslinked, middle of chain) | cytosol | 3.4.17.13 | - | -
murein L,D-carboxypeptidase (murein4p3p) (periplasm) | H2O + two linked disacharide tetrapeptide and tripeptide murein units (uncrosslinked, middle of chain) <-> D-Alanine + two linked disacharide tripeptide murein units (uncrosslinked, middle of chain) | cytosol | 3.4.17.13 | - | -
murein D,D-endopeptidase (murein5px4p) (periplasm) | H2O + two disacharide linked murein units, pentapeptide crosslinked tetrapeptide (A2pm->D-ala) (middle of chain) <-> two linked disacharide pentapeptide and tetrapeptide murein units (uncrosslinked, middle of chain) | cytosol | - | - | -
5'-ribonucleotide phosphohydrolase | H2O + 5'-Ribonucleotide -> Phosphate + H+ + Ribonucleoside | cytosol | 3.1.3.5 | - | -
FACOAL140(ISO) | ATP + CoA + H+ + fa1 -> PPi + AMP + fa1coa | cytosol | 6.2.1.3 | - | -
FACOAL150(anteiso) | ATP + CoA + H+ + fa4 -> PPi + AMP + fa4coa | cytosol | 6.2.1.3 | - | -
FACOAL150(ISO) | ATP + CoA + H+ + fa3 -> PPi + AMP + fa3coa | cytosol | 6.2.1.3 | - | -
FACOAL160(ISO) | ATP + CoA + H+ + fa6 -> PPi + AMP + fa6coa | cytosol | 6.2.1.3 | - | -
FACOAL170(anteiso) | ATP + CoA + H+ + fa12 -> PPi + AMP + fa12coa | cytosol | 6.2.1.3 | - | -
FACOAL170(ISO) | ATP + CoA + H+ + fa11 -> PPi + AMP + fa11coa | cytosol | 6.2.1.3 | - | -
Acyl-CoA hydrolase | H2O + Acyl-CoA -> CoA + Carboxylic acid + H+ | cytosol | 3.1.2.18, 3.1.2.19, 3.1.2.20 | - | -
Aldehyde:NAD+ oxidoreductase | H2O + NAD + RCHO -> NADH + Carboxylic acid + 2 H+ | cytosol | 1.2.1.3 | - | -
3-Acylpyruvate acylhydrolase | H2O + 3-Acylpyruvate -> Pyruvate + Carboxylic acid + H+ | cytosol | 3.7.1.5 | - | -
Secondary_alcohol:NAD+ oxidoreductase | NADH + H+ + Ketone -> NAD + Secondary alcohol | cytosol | 1.1.1.1 | - | -
Orthophosphoric-monoester phosphohydrolase (alkaline optimum) | H2O + Phosphate monoester -> Phosphate + Alcohol + H+ | cytosol | 3.1.3.1, 3.1.3.2 | - | -
Dethiobiotin:sulfur sulfurtransferase | 2 S-Adenosyl-L-methionine + S + Dethiobiotin -> 2 L-Methionine + BIOT + 2 5'-Deoxyadenosine | cytosol | 2.8.1.6 | - | -
L-Histidinal:NAD+ oxidoreductase | 2 NADH + H+ + L-Histidine -> H2O + 2 NAD + L-Histidinal | cytosol | 1.1.1.23 | - | -
2-Lysophosphatidylcholine acylhydrolase | 2 H2O + Lecithin -> 2 Carboxylic acid + 2 H+ + Glycerophosphocholine | cytosol | 3.1.1.5 | - | -
Phosphatidylcholine 2-acylhydrolase | H2O + Lecithin -> Carboxylic acid + H+ + 2-Lysolecithin | cytosol | 3.1.1.4 | - | -
Phosphatidylcholine 1-acylhydrolase | H2O + Lecithin -> Carboxylic acid + H+ + 3-Lysolecithin | cytosol | 3.1.1.32 | - | -
2-Acyl-sn-glycero-3-phosphocholine acylhydrolase | H2O + 3-Lysolecithin -> Carboxylic acid + H+ + Glycerophosphocholine | cytosol | 3.1.1.5 | - | -
(S)-2-Hydroxy-acid:oxygen 2-oxidoreductase | O2 + (S)-2-Hydroxyacid -> H2O2 + 2-Oxo acid | cytosol | 1.1.3.15 | - | -
rxn05778 | NADH + NH3 + 2-Oxo acid -> H2O + NAD + alpha-Amino acid | cytosol | 1.4.1.1, 1.4.1.2, 1.4.1.3, 1.4.1.4, 1.4.1.5, 1.4.1.7, 1.4.1.8, 1.4.1.9, 1.4.1.10, 1.4.1.12, 1.4.1.15, 1.4.1.19, 1.4.1.20 | - | -
rxn05779 | NADPH + NH3 + 2-Oxo acid -> H2O + NADP + alpha-Amino acid | cytosol | 1.4.1.1, 1.4.1.2, 1.4.1.3, 1.4.1.4, 1.4.1.5, 1.4.1.7, 1.4.1.8, 1.4.1.9, 1.4.1.10, 1.4.1.12, 1.4.1.15, 1.4.1.19, 1.4.1.20 | - | -
triacylglycerol acylhydrolase | H2O + Triglyceride -> Carboxylic acid + H+ + 1,2-Diacyl-sn-glycerol | cytosol | 3.1.1.3, 3.1.1.34, 3.1.1.79 | - | -
1,2-Diacyl-sn-glycerol acylhydrolase | H2O + 1,2-Diacyl-sn-glycerol -> Carboxylic acid + H+ + 2-Glyceride | cytosol | 3.1.1.3 | - | -
acyl-[acyl-carrier-protein]:NAD+ oxidoreductase | NADH + H+ + trans-2,3-Dehydroacyl-[acyl-carrier protein] -> NAD + Acyl-[acyl-carrier protein] | cytosol | 1.3.1.9 | - | -
Acyl-[acyl-carrier protein]:NADP+ oxidoreductase (A-specific) | NADPH + H+ + trans-2,3-Dehydroacyl-[acyl-carrier protein] -> NADP + Acyl-[acyl-carrier protein] | cytosol | 1.3.1.10, 1.3.1.39 | - | -
NADH:ubiquinone oxidoreductase | NADH + H+ + Q -> NAD + QH2 | cytosol | 1.6.5.3 | - | -
Protein-tyrosine-phosphate phosphohydrolase | H2O + Protein tyrosine phosphate -> Phosphate + H+ + Protein tyrosine | cytosol | 3.1.3.48 | - | -
Protein glutamine amidohydrolase | H2O + Protein glutamine -> NH3 + Protein glutamate | cytosol | 3.5.1.44 | - | -
ATP:protein-L-histidine N(pi)-phosphotransferase | ADP + H+ + Protein N-pros-phosphohistidine -> ATP + Protein histidine | cytosol | 2.7.13.1 | - | -
UDP-N-acetyl-D-glucosamine:phosphatidylinositol | UDP-N-acetylglucosamine + 1-Phosphatidyl-myo-inositol <-> UDP + N-Acetyl-D-glucosaminylphosphatidylinositol | cytosol | 2.4.1.198 | - | -
Hydorogen-peroxide:hydrogen-peroxide oxidoreductase | 2 O2 + 2 3-Hydroxyanthranilate -> 2 H2O2 + 2 H+ + Cinnavalininate | cytosol | 1.11.1.6 | - | -
rxn06285 | S-Adenosyl-L-methionine + DNA adenine -> S-Adenosyl-homocysteine + H+ + DNA 6-methylaminopurine | cytosol | 2.1.1.72 | - | -
S-Adenosyl-L-methionine:DNA-cytosine N-methyltransferase | S-Adenosyl-L-methionine + DNA cytosine -> S-Adenosyl-homocysteine + H+ + DNA N4-methylcytosine | cytosol | 2.1.1.113 | - | -
tRNA-uridine uracilmutase | tRNA uridine -> tRNA pseudouridine | cytosol | 5.4.99.12 | - | -
Plasmenylcholine 2-acylhydrolase | H2O + Plasmenylcholine -> H+ + 1-Alkenylglycerophosphocholine + Alkanate | cytosol | 3.1.1.4 | - | -
1-(1-Alkenyl)-sn-glycero-3-phosphocholine acylhydrolase | H2O + 1-Alkenylglycerophosphocholine -> H+ + Glycerophosphocholine + Alkenate | cytosol | 3.1.1.5 | - | -
alpha-L-fucoside fucohydrolase | H2O + alpha-L-Fucoside -> Alcohol + L-Fucose | cytosol | 3.2.1.51 | - | -
S-Adenosyl-L-methionine:unsaturated-phospholipid methyltransferase | S-Adenosyl-L-methionine + Phospholipid olefinic fatty acid -> S-Adenosyl-homocysteine + H+ + Phospholipid cyclopropane fatty acid | cytosol | 2.1.1.79 | - | -
tRNA-guanine:queuine tRNA-ribosyltransferase | Base Q + tRNA guanine -> H+ + Guanine + tRNA queuine | cytosol | 2.4.2.29 | - | -